One subsystem of NL_bin_34_pep (JianfengLiu1/Biohydrogen_GEMs_iMeta), a genome-scale metabolic model of an organism or community that the file does not name: 18 reactions and 12 genes.
The model file names no subsystems; reactions are grouped by the subsystem or pathway that their identifiers have in BiGG, VMH, KEGG or MetaCyc, so a group may be only a fragment of its pathway.

1. L-alanyl-gamma-L-glutamate peptidase, EC 3.4.13.18
   L-alanine-L-glutamate + H2O => L-Alanine + L-Glutamate  (cytosol)
   Genes: NL_bin_34_GM000967 or NL_bin_34_GM001280

2. Murein D,D-endopeptidase (murein5px4p) (periplasm)
   H2O + Two disacharide linked murein units, pentapeptide crosslinked tetrapeptide (A2pm->D-ala) (middle of chain) => Two linked disacharide pentapeptide and tetrapeptide murein units (uncrosslinked, middle of chain)  (periplasm)
   Genes: NL_bin_34_GM002019 or NL_bin_34_GM002170

3. Murein D,D-endopeptidase (murein4px4px4p) (periplasm)
   H2O + Three disacharide linked murein units (tetrapeptide crosslinked tetrapeptide (A2pm->D-ala) & tetrapeptide corsslinked tetrapeptide (A2pm->D-ala)) (middle of chain) => Three disacharide linked murein units (tetrapeptide crosslinked tetrapeptide (A2pm->D-ala), one uncrosslinked tetrapaptide) (middle of chain)  (periplasm)
   Genes: NL_bin_34_GM002019 or NL_bin_34_GM002170

4. Murein lytic transglycosylase (murein4px4p4p) (periplasm)
   Three disacharide linked murein units (tetrapeptide crosslinked tetrapeptide (A2pm->D-ala), one uncrosslinked tetrapaptide) (middle of chain) => N-Acetyl-D-glucosamine(anhydrous)N-Acetylmuramyl-tetrapeptide + Two disacharide linked murein units, tetrapeptide corsslinked tetrapeptide (A2pm->D-ala) (middle of chain)  (periplasm)
   Genes: NL_bin_34_GM001730 or NL_bin_34_GM001836

5. N-Acetyl-D-glucosamine(anhydrous)N-Acetylmuramyl-tetrapeptide amidase (periplasm)
   N-Acetyl-D-glucosamine(anhydrous)N-Acetylmuramyl-tetrapeptide + H2O => L-alanine-D-glutamate-meso-2,6-diaminoheptanedioate-D-alanine + N-Acetyl-D-glucosamine(anhydrous)N-Acetylmuramic acid  (periplasm)
   Genes: NL_bin_34_GM002320

6. Tetrapeptide (LalaDgluMdapDala) transport via ABC system (periplasm)
   L-alanine-D-glutamate-meso-2,6-diaminoheptanedioate-D-alanine [periplasm] + ATP [cytosol] + H2O [cytosol] => L-alanine-D-glutamate-meso-2,6-diaminoheptanedioate-D-alanine [cytosol] + ADP [cytosol] + H+ [cytosol] + Phosphate [cytosol]

7. Tetrapeptide L,D-carboxypeptidase
   L-alanine-D-glutamate-meso-2,6-diaminoheptanedioate-D-alanine + H2O => L-alanine-D-glutamate-meso-2,6-diaminoheptanedioate + D-Alanine  (cytosol)
   Genes: NL_bin_34_GM001772

8. UDP-N-acetylmuramate:L-alanyl-gamma-D-glutamyl-meso-diaminopimelate ligase
   L-alanine-D-glutamate-meso-2,6-diaminoheptanedioate + ATP + UDP-N-acetylmuramate => ADP + H+ + Phosphate + UDP-N-acetylmuramoyl-L-alanyl-D-gamma-glutamyl-meso-2,6-diaminopimelate  (cytosol)
   Genes: NL_bin_34_GM000949

9. UDP-N-acetylmuramate:L-alanyl-gamma-D-glutamyl-meso-diaminopimelate-D-alanine ligase
   L-alanine-D-glutamate-meso-2,6-diaminoheptanedioate-D-alanine + ATP + UDP-N-acetylmuramate => ADP + H+ + Phosphate + UDP-N-acetylmuramoyl-L-alanyl-D-gamma-glutamyl-meso-2,6-diaminopimelate-D-alanine  (cytosol)
   Genes: NL_bin_34_GM000949

10. UDP-N-acetylmuramoyl-L-alanyl-D-gamma-glutamyl-meso-2,6-diaminopimelate-D-alanine L,D-carboxypeptidase
   H2O + UDP-N-acetylmuramoyl-L-alanyl-D-gamma-glutamyl-meso-2,6-diaminopimelate-D-alanine => D-Alanine + UDP-N-acetylmuramoyl-L-alanyl-D-gamma-glutamyl-meso-2,6-diaminopimelate  (cytosol)
   Genes: NL_bin_34_GM001772

11. Murein D,D-endopeptidase (murein4px4p) (periplasm)
   H2O + Two disacharide linked murein units, tetrapeptide corsslinked tetrapeptide (A2pm->D-ala) (middle of chain) => Two linked disacharide tetrapeptide murein units (uncrosslinked, middle of chain)  (periplasm)
   Genes: NL_bin_34_GM002019 or NL_bin_34_GM002170

12. Murein lytic transglycosylase (murein4p4p) (periplasm)
   Two linked disacharide tetrapeptide murein units (uncrosslinked, middle of chain) => 2 N-Acetyl-D-glucosamine(anhydrous)N-Acetylmuramyl-tetrapeptide  (periplasm)
   Genes: NL_bin_34_GM001730 or NL_bin_34_GM001836

13. Murein L,D-endopeptidase (murein3px3p) (periplasm)
   H2O + Two disacharide linked murein units, tripeptide crosslinked tripeptide (A2pm->A2pm) (middle of chain) => Two linked disacharide tripeptide murein units (uncrosslinked, middle of chain)  (periplasm)
   Genes: NL_bin_34_GM000854 or NL_bin_34_GM000944 or NL_bin_34_GM001020

14. Murein lytic transglycosylase (murein3p3p) (periplasm)
   Two linked disacharide tripeptide murein units (uncrosslinked, middle of chain) => 2 N-Acetyl-D-glucosamine(anhydrous)N-Acetylmuramyl-tripeptide  (periplasm)
   Genes: NL_bin_34_GM001730 or NL_bin_34_GM001836

15. N-Acetyl-D-glucosamine(anhydrous)N-Acetylmuramyl-tripeptide amidase (periplasm)
   N-Acetyl-D-glucosamine(anhydrous)N-Acetylmuramyl-tripeptide + H2O => L-alanine-D-glutamate-meso-2,6-diaminoheptanedioate + N-Acetyl-D-glucosamine(anhydrous)N-Acetylmuramic acid  (periplasm)
   Genes: NL_bin_34_GM002320

16. Tripeptide (LalaDgluMdap) transport via ABC system (periplasm)
   L-alanine-D-glutamate-meso-2,6-diaminoheptanedioate [periplasm] + ATP [cytosol] + H2O [cytosol] => L-alanine-D-glutamate-meso-2,6-diaminoheptanedioate [cytosol] + ADP [cytosol] + H+ [cytosol] + Phosphate [cytosol]

17. Murein L,D-endopeptidase (murein5px3p) (periplasm)
   H2O + Two disacharide linked murein units, pentapeptide corsslinked tripeptide (A2pm->A2pm) (middle of chain) => Two linked disacharide pentapeptide and tripeptide murein units (uncrosslinked, middle of chain)  (periplasm)
   Genes: NL_bin_34_GM000854 or NL_bin_34_GM000944 or NL_bin_34_GM001020

18. Murein lytic transglycosylase (murein4p3p) (periplasm)
   Two linked disacharide tetrapeptide and tripeptide murein units (uncrosslinked, middle of chain) => N-Acetyl-D-glucosamine(anhydrous)N-Acetylmuramyl-tripeptide + N-Acetyl-D-glucosamine(anhydrous)N-Acetylmuramyl-tetrapeptide  (periplasm)
   Genes: NL_bin_34_GM001730 or NL_bin_34_GM001836

Subsystem: Murein Recycling